Model Exported from COBRA Toolbox (hongzhonglu/yeast_GEM_multi_omics_analysis): Galactose metabolism
Organism: Saccharomyces cerevisiae S288C
5 reactions and 2 genes.

1. UTP-glucose-1-phosphate uridylyltransferase
   D-glucose 1-phosphate + H+ + UTP <=> diphosphate + UDP-D-glucose  (cytoplasm)
   Genes: YHL012W or UGP1
   Note: MetaNetX ID curated (PR #220)

2. ATP:D-tagatose 6-phosphotransferase
   ATP + D-tagatose => ADP + H+ + D-tagatofuranose 6-phosphate  (cytoplasm)

3. D-tagatose 6-phosphate 4-epimerase
   D-tagatofuranose 6-phosphate <=> D-fructose 6-phosphate  (cytoplasm)
   Note: added after the Biolog update (PR #149); D-tagatose_C Source

4. a-galactosidase (stachyose)
   H2O + stachyose => D-galactose + raffinose  (cytoplasm)
   Note: metabolites observed in metabolomics data (PR #156)

5. stachyose synthase
   sucrose + stachyose => 2 raffinose  (cytoplasm)
   Note: metabolites observed in metabolomics data (PR #156)

Genes: YHL012W, UGP1